Galactose metabolism in Lacticaseibacillus paracasei subsp. tolerans Lpl14
Subsystem of Lactobacillus paracasei subsp. tolerans Lpl14 (Tjmoutinho/Lactobacillus), a genome-scale metabolic model of Lacticaseibacillus paracasei subsp. tolerans Lpl14. It holds 14 reactions and 21 genes.
The model file names no subsystems; reactions are grouped by the subsystem or pathway that their identifiers have in BiGG, VMH, KEGG or MetaCyc, so a group may be only a fragment of its pathway.

1. UDPglucose 4-epimerase, EC 5.1.3.2
   UDP-glucose <=> UDP-galactose  (cytosol)
   Genes: 1256229_._3_._peg_._1155 or 1256229_._3_._peg_._1251

2. UTP:alpha-D-galactose-1-phosphate uridylyltransferase, EC 2.7.7.10
   UTP + D-Galactose 1-phosphate <=> PPi + UDP-galactose  (cytosol)
   Genes: 1256229_._3_._peg_._1250

3. D-Galactose 6-phosphate ketol-isomerase, EC 5.3.1.26
   6-Phospho-D-galactose <=> D-Tagatose 6-phosphate  (cytosol)
   Genes: 1256229_._3_._peg_._1237 or 1256229_._3_._peg_._1238

4. UTP:D-Tagatose 6-phosphate 1-phosphotransferase, EC 2.7.1.11
   UTP + D-Tagatose 6-phosphate <=> UDP + H+ + D-Tagatose 1,6-biphosphate  (cytosol)
   Genes: 1256229_._3_._peg_._1755

5. CTP:D-Tagatose 6-phosphate 1-phosphotransferase, EC 2.7.1.11
   CTP + D-Tagatose 6-phosphate <=> H+ + CDP + D-Tagatose 1,6-biphosphate  (cytosol)
   Genes: 1256229_._3_._peg_._1755

6. ATP:D-tagatose-6-phosphate 1-phosphotransferase, EC 2.7.1.11, 2.7.1.144, 2.7.1.56
   ATP + D-Tagatose 6-phosphate <=> ADP + H+ + D-Tagatose 1,6-biphosphate  (cytosol)
   Genes: ((1256229_._3_._peg_._1240 or 1256229_._3_._peg_._1284) and 1256229_._3_._peg_._1582) or 1256229_._3_._peg_._2079 or 1256229_._3_._peg_._1755 or 1256229_._3_._peg_._1252

7. ITP:D-Tagatose 6-phosphate 1-phosphotransferase, EC 2.7.1.11
   ITP + D-Tagatose 6-phosphate <=> H+ + IDP + D-Tagatose 1,6-biphosphate  (cytosol)
   Genes: 1256229_._3_._peg_._1755

8. D-tagatose 1,6-bisphosphate D-glyceraldehyde-3-phosphate-lyase (glycerone-phosphate-forming), EC 4.1.2.40
   D-Tagatose 1,6-biphosphate <=> Glycerone-phosphate + Glyceraldehyde3-phosphate  (cytosol)
   Genes: 1256229_._3_._peg_._1239 or 1256229_._3_._peg_._317

9. a-galactosidase (stachyose), EC 3.2.1.22
   H2O + Stachyose => Galactose + Melitose  (cytosol)
   Genes: 1256229_._3_._peg_._2237 or 1256229_._3_._peg_._2371

10. melibiose galactohydrolase, EC 3.2.1.22
   H2O + Melibiose <=> D-Glucose + Galactose  (cytosol)
   Genes: 1256229_._3_._peg_._2237 or 1256229_._3_._peg_._2371

11. ATP:D-galactose 1-phosphotransferase, EC 2.7.1.6
   ATP + Galactose <=> ADP + H+ + D-Galactose 1-phosphate  (cytosol)
   Genes: 1256229_._3_._peg_._1252

12. Raffinose galactohydrolase, EC 3.2.1.22
   H2O + Melitose => Sucrose + Galactose  (cytosol)
   Genes: 1256229_._3_._peg_._2237 or 1256229_._3_._peg_._2371

13. sucrose glucohydrolase, EC 3.2.1.10, 3.2.1.20, 3.2.1.48
   H2O + Sucrose => D-Glucose + D-Fructose  (cytosol)
   Genes: (1256229_._3_._peg_._1258 or 1256229_._3_._peg_._916) or 1256229_._3_._peg_._1270 or (1256229_._3_._peg_._1279 or 1256229_._3_._peg_._2086 or 1256229_._3_._peg_._605)

14. rxn03838, EC 3.2.1.22
   H2O + Manninotriose => Galactose + Melibiose  (cytosol)
   Genes: 1256229_._3_._peg_._2237 or 1256229_._3_._peg_._2371

Genes: 1256229_._3_._peg_._1755, 1256229_._3_._peg_._1240, 1256229_._3_._peg_._1284, 1256229_._3_._peg_._1582, 1256229_._3_._peg_._2079, 1256229_._3_._peg_._1252, 1256229_._3_._peg_._1155, 1256229_._3_._peg_._1251, 1256229_._3_._peg_._1239, 1256229_._3_._peg_._317, 1256229_._3_._peg_._1258, 1256229_._3_._peg_._916, 1256229_._3_._peg_._1270, 1256229_._3_._peg_._1279, 1256229_._3_._peg_._2086, 1256229_._3_._peg_._605, 1256229_._3_._peg_._1237, 1256229_._3_._peg_._1238, 1256229_._3_._peg_._2237, 1256229_._3_._peg_._2371, 1256229_._3_._peg_._1250